1639.993 (emmamglass/PATHGENN): Nitrogen metabolism
Organism: Listeria monocytogenes
4 reactions and 7 genes.
The model file names no subsystems; reactions are grouped by the subsystem or pathway that their identifiers have in BiGG, VMH, KEGG or MetaCyc, so a group may be only a fragment of its pathway.
Gene identifiers with a prefix, such as lmt:LMRG_00982, appear to be sequence matches in KEGG and can belong to other species.

1. ATP:carbamate phosphotransferase, EC 2.7.2.2
   Carbamate + ATP <=> ADP + Carbamoylphosphate  (cytosol)
   Genes: haxi:HAALTHF_04080n or lmt:LMRG_00982 or lmo:lmo0039 or lmo:lmo1836

2. reduced ferredoxin:dinitrogen oxidoreductase (ATP-hydrolysing), EC 1.18.6.1
   N2 + 16 H2O + 16 ATP + 8 Reducedferredoxin <=> H2 + 16 ADP + 16 Phosphate + 2 NH3 + 6 H+ + 8 Oxidizedferredoxin  (cytosol)
   Genes: cad:Curi_c03680

3. ethylnitronate:oxygen 2-oxidoreductase (nitrite-forming), EC 1.13.12.16
   Ethylnitronate + O2 + H+ + FMNH2 <=> H2O + FMN + Acetaldehyde + Nitrite  (cytosol)
   Genes: amic:Ami3637_09295

4. ammonium-hydroxide:NADP+ oxidoreductase, EC 1.7.1.4
   Nitrite + 3 NADH + 4 H+ => NH4OH + H2O + 3 NAD  (cytosol)
   Genes: tma:TM0754

Genes: haxi:HAALTHF_04080n, lmt:LMRG_00982, lmo:lmo0039, lmo:lmo1836, cad:Curi_c03680, tma:TM0754, amic:Ami3637_09295